Path2Models BMID000000141015: Valine, leucine and isoleucine degradation
Organism: Shewanella sp. (strain MR-4)
33 reactions and 37 genes.
The model assigns no subsystems; reactions are grouped by the KEGG pathway of their KEGG reaction, so a group may be only a fragment of its pathway. Arrows are two-way because the pipeline did not curate directions.

reaction | equation | compartment | EC | gene rule | PMID
MNXR3946_i: succinyl-CoA:acetoacetate CoA-transferase | acetoacetate + succinyl-CoA(5-) <=> acetoacetyl-CoA(4-) + succinate(2-) | intracellular | 2.8.3.5 | Shewmr4_2327 or Shewmr4_2328 or Shewmr4_3291 or Shewmr4_3292 | -
MNXR341_i: Acetyl-CoA:acetyl-CoA C-acetyltransferase | CoA + acetoacetyl-CoA(4-) <=> 2 acetyl-CoA(4-) | intracellular | 2.3.1.16, 2.3.1.9 | Shewmr4_2597 | -
MNXR2984_i: (S)-3-hydroxy-3-methylglutaryl-CoA acetoacetate-lyase (acetyl-CoA-forming) | acetoacetate + acetyl-CoA(4-) <=> (3S)-3-hydroxy-3-methylglutaryl-CoA(5-) | intracellular | 4.1.3.4 | Shewmr4_2326 or MetaCyc_GI2N_2430_MONOMER | -
MNXR31881_i: (S)-3-Hydroxy-3-methylglutaryl-CoA hydro-lyase (trans-3-methylglutaconyl-CoA-forming) | H2O + 3-methylglutaconyl-CoA <=> (3S)-3-hydroxy-3-methylglutaryl-CoA(5-) | intracellular | 4.2.1.18 | Shewmr4_2324 or MetaCyc_GI2N_2428_MONOMER | -
MNXR342_i: acetyl-CoA:propanoyl-CoA 2-C-acetyltransferase | CoA + 2-methylacetoacetyl-CoA(4-) <=> acetyl-CoA(4-) + propionyl-CoA(4-) | intracellular | 2.3.1.16, 2.3.1.9 | Shewmr4_0017 or Shewmr4_1407 | -
MNXR3609_i: (S)-Methylmalonate semialdehyde:NAD+ oxidoreductase (CoA-propanoylating) | CoA + NAD(+) + (S)-methylmalonate semialdehyde <=> NADH(2-) + CO(2) + propionyl-CoA(4-) | intracellular | 1.2.1.27 | Shewmr4_2596 or Shewmr4_2928 | -
MNXR60447_i: R07603 | 2 H(+) + (S)-3-methyl-2-oxovalerate + Thiamine diphosphate <=> CO(2) + 2-Methyl-1-hydroxybutyl-TPP | intracellular | 1.2.4.4 | Shewmr4_2027 or Shewmr4_2028 or Shewmr4_0430 or Shewmr4_2026 | -
MNXR60448_i: R07604 | H(+) + [Dihydrolipoyllysine-residue (2-methylpropanoyl)transferase] S-(2-methylbutanoyl)dihydrolipoyllysine + Thiamine diphosphate <=> 2-Methyl-1-hydroxybutyl-TPP + Enzyme N6-(lipoyl)lysine | intracellular | 1.2.4.4 | Shewmr4_2027 or Shewmr4_2028 or Shewmr4_0430 or Shewmr4_2026 | -
MNXR60456_i: enzyme N6-(dihydrolipoyl)lysine:NAD+ oxidoreductase | H(+) + NADH(2-) + Enzyme N6-(lipoyl)lysine <=> dihydrolipoylprotein + NAD(+) | intracellular | 1.8.1.4 | Shewmr4_0430 or Shewmr4_1635 or Shewmr4_1636 or Shewmr4_2026 or Shewmr4_2027 or Shewmr4_2028 or Shewmr4_0428 or Shewmr4_0429 | -
MNXR59455_i: (S)-2-methylbutanoyl-CoA:enzyme N6-(dihydrolipoyl)lysine S-(2-methylbutanoyl)transferase | dihydrolipoylprotein + 2-methylbutanoyl-CoA <=> CoA + [Dihydrolipoyllysine-residue (2-methylpropanoyl)transferase] S-(2-methylbutanoyl)dihydrolipoyllysine | intracellular | 2.3.1.168 | Shewmr4_2026 or Shewmr4_0430 or Shewmr4_2027 or Shewmr4_2028 | -
MNXR15106_i: 2-methylpropanoyl-CoA:enzyme N6-(dihydrolipoyl)lysine S-(2-methylpropanoyl)transferase | dihydrolipoylprotein + isobutyryl-CoA <=> CoA + [Dihydrolipoyllysine-residue (2-methylpropanoyl)transferase] S-(2-methylpropanoyl)dihydrolipoyllysine | intracellular | 2.3.1.168 | Shewmr4_2026 | -
MNXR60444_i: R07600 | H(+) + [Dihydrolipoyllysine-residue (2-methylpropanoyl)transferase] S-(2-methylpropanoyl)dihydrolipoyllysine + Thiamine diphosphate <=> 2-Methyl-1-hydroxypropyl-TPP + Enzyme N6-(lipoyl)lysine | intracellular | 1.2.4.4 | Shewmr4_2027 or Shewmr4_2028 | -
MNXR60443_i: R07599 | 2 H(+) + 3-methyl-2-oxobutanoate + Thiamine diphosphate <=> CO(2) + 2-Methyl-1-hydroxypropyl-TPP | intracellular | 1.2.4.4 | Shewmr4_2027 or Shewmr4_2028 | -
MNXR60445_i: R07601 | 2 H(+) + 4-methyl-2-oxopentanoate + Thiamine diphosphate <=> CO(2) + 3-Methyl-1-hydroxybutyl-TPP | intracellular | 1.2.4.4 | Shewmr4_2027 or Shewmr4_2028 | -
MNXR60446_i: R07602 | H(+) + [Dihydrolipoyllysine-residue (2-methylpropanoyl)transferase] S-(3-methylbutanoyl)dihydrolipoyllysine + Thiamine diphosphate <=> 3-Methyl-1-hydroxybutyl-TPP + Enzyme N6-(lipoyl)lysine | intracellular | 1.2.4.4 | Shewmr4_2027 or Shewmr4_2028 | -
MNXR15557_i: 3-methylbutanoyl-CoA:enzyme N6-(dihydrolipoyl)lysine S-(3-methylbutanoyl)transferase | dihydrolipoylprotein + isovaleryl-CoA <=> CoA + [Dihydrolipoyllysine-residue (2-methylpropanoyl)transferase] S-(3-methylbutanoyl)dihydrolipoyllysine | intracellular | 2.3.1.168 | Shewmr4_2026 | -
MNXR15507_i: (3R)-beta-leucine:NAD+ oxidoreductase(deaminating) | H2O + (3R)-beta-leucine zwitterion + NAD(+) <=> H(+) + NADH(2-) + NH4(+) + 3-oxo-4-methylpentanoate | intracellular | 1.4.1.9 | Shewmr4_1598 | -
MNXR5732_i: L-leucine:NAD+ oxidoreductase (deaminating) | H(+) + NADH(2-) + NH4(+) + 4-methyl-2-oxopentanoate <=> L-leucine zwitterion + H2O + NAD(+) | intracellular | 1.4.1.9 | Shewmr4_1598 or Shewmr4_3634 or MetaCyc_GI2N_1682_MONOMER | -
MNXR31792_i: L-Leucine:2-oxoglutarate aminotransferase | 4-methyl-2-oxopentanoate + L-glutamate <=> L-leucine zwitterion + 2-oxoglutarate | intracellular | 2.6.1.42, 2.6.1.6, 2.6.1.67 | Shewmr4_3634 or Shewmr4_1598 or MetaCyc_GI2N_3768_MONOMER | -
MNXR32586_i: L-Valine:2-oxoglutarate aminotransferase | 3-methyl-2-oxobutanoate + L-glutamate <=> L-valine zwitterion + 2-oxoglutarate | intracellular | 2.6.1.42, 2.6.1.6 | Shewmr4_3634 or Shewmr4_1598 or Shewmr4_2040 or MetaCyc_GI2N_3768_MONOMER | -
MNXR31743_i: L-Isoleucine:2-oxoglutarate aminotransferase | 2-oxoglutarate + L-isoleucine zwitterion <=> (S)-3-methyl-2-oxovalerate + L-glutamate | intracellular | 2.6.1.42, 2.6.1.67 | Shewmr4_3634 or Shewmr4_1598 or MetaCyc_GI2N_3768_MONOMER | -
MNXR5949_i: L-Isoleucine:oxygen oxidoreductase (deaminating) | H2O + L-isoleucine zwitterion + dioxygen <=> NH4(+) + hydrogen peroxide + (S)-3-methyl-2-oxovalerate | intracellular | 1.4.3.2 | Shewmr4_3634 | -
MNXR14818_i: L-Valine:NAD+ oxidoreductase(deaminating) | H(+) + NADH(2-) + NH4(+) + 3-methyl-2-oxobutanoate <=> L-valine zwitterion + H2O + NAD(+) | intracellular | 1.4.1.23, 1.4.1.9 | Shewmr4_1598 or Shewmr4_2040 or Shewmr4_3634 | -
MNXR2960_i: 3-Hydroxy-2-methylpropanoate:NAD+ oxidoreductase | 3-hydroxy-2-isobutyrate + NAD(+) <=> H(+) + NADH(2-) + (S)-methylmalonate semialdehyde | intracellular | 1.1.1.31, 1.1.1.35 | Shewmr4_0018 or Shewmr4_1408 or Shewmr4_2592 or MetaCyc_GI2N_2707_MONOMER | -
MNXR15472_i: (S)-Methylmalonate semialdehyde:NAD+ oxidoreductase | H2O + NAD(+) + (S)-methylmalonate semialdehyde <=> 2 H(+) + NADH(2-) + methylmalonate(2-) | intracellular | 1.2.1.3 | Shewmr4_0249 | -
MNXR2909_i: (2S,3S)-3-hydroxy-2-methylbutanoyl-CoA:NAD+ oxidoreductase | H(+) + NADH(2-) + 2-methylacetoacetyl-CoA(4-) <=> (2S,3S)-3-hydroxy-2-methylbutanoyl-CoA(4-) + NAD(+) | intracellular | 1.1.1.178, 1.1.1.35 | Shewmr4_0018 or Shewmr4_1408 | -
MNXR1873_i: (2S,3S)-3-Hydroxy-2-methylbutanoyl-CoA hydro-liase | H2O + 2-methylbut-2-enoyl-CoA <=> (2S,3S)-3-hydroxy-2-methylbutanoyl-CoA(4-) | intracellular | 4.2.1.17 | Shewmr4_0018 or Shewmr4_1408 | -
MNXR30457_i: L-3-amino-isobutanoate:2-oxoglutarate aminotransferase | 2-oxoglutarate + (S)-3-aminoisobutyric acid zwitterion <=> L-glutamate + (S)-methylmalonate semialdehyde | intracellular | 2.6.1.22 | Shewmr4_2912 or MetaCyc_GI2N_3030_MONOMER | -
MNXR6030_i: L-Alanine:3-oxopropanoate aminotransferase | L-alanine zwitterion + (S)-methylmalonate semialdehyde <=> (S)-3-aminoisobutyric acid zwitterion + pyruvate | intracellular | 2.6.1.18 | Shewmr4_2927 | -
MNXR35990_i: 3-Methylcrotonoyl-CoA:carbon-dioxide ligase (ADP-forming) | H(+) + ADP + phosphate + 3-methylglutaconyl-CoA <=> ATP + 3-methylbut-2-enoyl-CoA + bicarbonate | intracellular | 6.4.1.4 | Shewmr4_2323 or Shewmr4_2325 | -
MNXR5605_i: 3-Hydroxyisopentyl-CoA hydro-lyase | H2O + 3-methylbut-2-enoyl-CoA <=> 3-hydroxyisovaleryl-CoA | intracellular | 4.2.1.17 | Shewmr4_0018 or Shewmr4_1408 | -
MNXR54968_i: 3-methylbutanoyl-CoA:(acceptor) 2,3-oxidoreductase | H(+) + isovaleryl-CoA + FAD <=> H(+) + FADH2 + 3-methylbut-2-enoyl-CoA | intracellular | 1.3.8.4, 1.3.8.7, 1.3.99.10, 1.3.99.3 | Shewmr4_2322 | -
MNXR32870_i: (S)-3-Hydroxyisobutyryl-CoA hydro-lyase | H2O + methacrylyl-CoA <=> (S)-3-hydroxyisobutyryl-CoA | intracellular | 4.2.1.17 | Shewmr4_0018 or Shewmr4_1408 | -

Genes: Shewmr4_0430, Shewmr4_1635, Shewmr4_1636, Shewmr4_2026, Shewmr4_2027, Shewmr4_2028, Shewmr4_0428, Shewmr4_0429, Shewmr4_2597, Shewmr4_2326, MetaCyc_GI2N_2430_MONOMER, Shewmr4_2327, Shewmr4_2328, Shewmr4_3291, Shewmr4_3292, Shewmr4_1598, Shewmr4_2324, MetaCyc_GI2N_2428_MONOMER, Shewmr4_2323, Shewmr4_2325, Shewmr4_0018, Shewmr4_1408, Shewmr4_2322, Shewmr4_3634, MetaCyc_GI2N_1682_MONOMER, Shewmr4_2040, MetaCyc_GI2N_3768_MONOMER, Shewmr4_0017, Shewmr4_1407, Shewmr4_2592, MetaCyc_GI2N_2707_MONOMER, Shewmr4_0249, Shewmr4_2596, Shewmr4_2928, Shewmr4_2912, MetaCyc_GI2N_3030_MONOMER, Shewmr4_2927